Pathway: Biosynthesis of nucleotide sugars - Ammonifex degensii
KEGG pathway adg01250
Organism: Ammonifex degensii (Prokaryotes > Bacteria > Clostridia > Ammonifex)
Genes are placed on KEGG's reference pathway by orthology. The organism may not use every step.
Class: Pathway map

UDP-MurNAc biosynthesis, Fru-6P => UDP-MurNAc (module M00995, complete in this genome):
(1) D-Fructose 6-phosphate => D-Glucosamine 6-phosphate. L-Glutamine + D-Fructose 6-phosphate <=> L-Glutamate + D-Glucosamine 6-phosphate (R00768, EC 2.6.1.16). Catalysed by glutamine---fructose-6-phosphate transaminase (isomerizing): Adeg_0231.
(2) D-Glucosamine 6-phosphate => alpha-D-Glucosamine 1-phosphate. alpha-D-Glucosamine 1-phosphate <=> D-Glucosamine 6-phosphate (R02060, EC 5.4.2.10). Catalysed by phosphoglucosamine mutase: Adeg_0230.
(3) alpha-D-Glucosamine 1-phosphate => N-Acetyl-alpha-D-glucosamine 1-phosphate. Acetyl-CoA + alpha-D-Glucosamine 1-phosphate <=> CoA + N-Acetyl-alpha-D-glucosamine 1-phosphate (R05332, EC 2.3.1.157). Catalysed by bifunctional UDP-N-acetylglucosamine pyrophosphorylase / glucosamine-1-phosphate N-acetyltransferase: Adeg_2079.
(4) N-Acetyl-alpha-D-glucosamine 1-phosphate => UDP-N-acetyl-alpha-D-glucosamine. UTP + N-Acetyl-alpha-D-glucosamine 1-phosphate <=> Diphosphate + UDP-N-acetyl-alpha-D-glucosamine (R00416, EC 2.7.7.23). Catalysed by bifunctional UDP-N-acetylglucosamine pyrophosphorylase / glucosamine-1-phosphate N-acetyltransferase: Adeg_2079.
(5) UDP-N-acetyl-alpha-D-glucosamine => UDP-N-acetyl-3-(1-carboxyvinyl)-D-glucosamine. Phosphoenolpyruvate + UDP-N-acetyl-alpha-D-glucosamine <=> UDP-N-acetyl-3-(1-carboxyvinyl)-D-glucosamine + Orthophosphate (R00660, EC 2.5.1.7). Catalysed by UDP-N-acetylglucosamine 1-carboxyvinyltransferase: Adeg_1561.
(6) UDP-N-acetyl-3-(1-carboxyvinyl)-D-glucosamine => UDP-N-acetylmuramate. UDP-N-acetylmuramate + NAD+ <=> UDP-N-acetyl-3-(1-carboxyvinyl)-D-glucosamine + NADH + H+ (R03191, EC 1.3.1.98). Catalysed by UDP-N-acetylmuramate dehydrogenase: Adeg_1562. Alternatively: UDP-N-acetylmuramate + NADP+ <=> UDP-N-acetyl-3-(1-carboxyvinyl)-D-glucosamine + NADPH + H+ (R03192, EC 1.3.1.98). Catalysed by UDP-N-acetylmuramate dehydrogenase: Adeg_1562.

dTDP-L-Rha biosynthesis, Glc-1P => dTDP-L-Rha (module M00793, complete in this genome):
(1) D-Glucose 1-phosphate => dTDP-glucose. dTTP + D-Glucose 1-phosphate <=> Diphosphate + dTDP-glucose (R02328, EC 2.7.7.24). Catalysed by glucose-1-phosphate thymidylyltransferase: Adeg_0258.
(2) dTDP-glucose => dTDP-4-oxo-6-deoxy-D-glucose. dTDP-glucose <=> dTDP-4-oxo-6-deoxy-D-glucose + H2O (R06513, EC 4.2.1.46). Catalysed by dTDP-glucose 4,6-dehydratase: Adeg_0260.
(3) dTDP-4-oxo-6-deoxy-D-glucose <=> dTDP-4-dehydro-beta-L-rhamnose (R06514, EC 5.1.3.13). Catalysed by dTDP-4-dehydrorhamnose 3,5-epimerase: Adeg_0259.
(4) dTDP-4-dehydro-beta-L-rhamnose => dTDP-L-rhamnose. dTDP-L-rhamnose + NADP+ <=> dTDP-4-dehydro-beta-L-rhamnose + NADPH + H+ (R02777, EC 1.1.1.133). Catalysed by dTDP-4-dehydrorhamnose reductase: Adeg_1580.

UDP-Glc biosynthesis, Glc => UDP-Glc (module M00549, complete in this genome):
(1) alpha-D-Glucose => alpha-D-Glucose 6-phosphate. ATP + alpha-D-Glucose <=> ADP + alpha-D-Glucose 6-phosphate (R01786, EC 2.7.1.2). Catalysed by glucokinase: Adeg_1821.
(2) alpha-D-Glucose 6-phosphate => D-Glucose 1-phosphate. D-Glucose 1-phosphate <=> alpha-D-Glucose 6-phosphate (R00959, EC 5.4.2.2). Catalysed by phosphomannomutase / phosphoglucomutase: Adeg_0496.
(3) D-Glucose 1-phosphate => UDP-glucose. UTP + D-Glucose 1-phosphate <=> Diphosphate + UDP-glucose (R00289, EC 2.7.7.9). Catalysed by UTP--glucose-1-phosphate uridylyltransferase: Adeg_1970.

GDP-Man biosynthesis, Fru-6P => GDP-Man (module M01000, complete in this genome):
(1) D-Fructose 6-phosphate <=> D-Mannose 6-phosphate. D-Mannose 6-phosphate <=> D-Fructose 6-phosphate (R00772, EC 5.3.1.8). Catalysed by mannose-1-phosphate guanylyltransferase / mannose-6-phosphate isomerase: Adeg_0495.
(2) D-Mannose 6-phosphate <=> D-Mannose 1-phosphate (R01818, EC 5.4.2.8). Catalysed by phosphomannomutase / phosphoglucomutase: Adeg_0496.
(3) D-Mannose 1-phosphate => GDP-mannose. GTP + D-Mannose 1-phosphate <=> Diphosphate + GDP-mannose (R00885, EC 2.7.7.13). Catalysed by mannose-1-phosphate guanylyltransferase / mannose-6-phosphate isomerase: Adeg_0495.

Further reactions:
* alpha-D-Galactose 1-phosphate => UDP-alpha-D-galactose. UDP-glucose + alpha-D-Galactose 1-phosphate <=> D-Glucose 1-phosphate + UDP-alpha-D-galactose (R00955, EC 2.7.7.12). Catalysed by UDPglucose--hexose-1-phosphate uridylyltransferase: Adeg_0450.
* UDP-N-acetyl-alpha-D-glucosamine <=> UDP-N-acetyl-D-mannosamine (R00420, EC 5.1.3.14). Catalysed by UDP-N-acetylglucosamine 2-epimerase (non-hydrolysing): Adeg_0074.
* UDP-glucose <=> UDP-alpha-D-galactose (R00291, EC 5.1.3.2). Catalysed by UDP-glucose 4-epimerase: Adeg_1969.
* alpha-D-Glucose 6-phosphate <=> D-Fructose 6-phosphate (R13199, EC 5.3.1.9). Catalysed by glucose-6-phosphate isomerase: Adeg_1622.

Modules complete in this genome:
* UDP-Glc biosynthesis, Glc => UDP-Glc (M00549)
* dTDP-L-Rha biosynthesis, Glc-1P => dTDP-L-Rha (M00793)
* UDP-GlcNAc biosynthesis, prokaryotes, Fru-6P => UDP-GlcNAc (M00909)
* UDP-MurNAc biosynthesis, Fru-6P => UDP-MurNAc (M00995)
* GDP-Man biosynthesis, Fru-6P => GDP-Man (M01000)
